Pathway: Nucleotide metabolism - Candidatus Palibaumannia cicadellinicola B-GSS
KEGG pathway bcig01232
Organism: Candidatus Palibaumannia cicadellinicola B-GSS (Prokaryotes > Bacteria > other Gammaproteobacteria > Palibaumannia)
Projected from a reference pathway through KEGG orthologs, so not all of it need apply to this organism.
Class: Pathway map

Deoxyribonucleotide biosynthesis, ADP/GDP/CDP/UDP => dATP/dGTP/dCTP/dUTP (module M00053, complete in this genome):
1) ADP => dADP. dADP + Thioredoxin disulfide + H2O <=> Thioredoxin + ADP (R02017, EC 1.17.4.1). Catalysed by ribonucleoside-diphosphate reductase alpha chain: nrdA (AB162_334); ribonucleoside-diphosphate reductase beta chain: nrdB (AB162_333).
2) dADP <=> dATP. ATP + dADP <=> ADP + dATP (R01137, EC 2.7.4.6). Catalysed by nucleoside-diphosphate kinase: ndk (AB162_007).
3) New starting compound: GDP => dGDP. dGDP + Thioredoxin disulfide + H2O <=> GDP + Thioredoxin (R02019, EC 1.17.4.1). Catalysed by ribonucleoside-diphosphate reductase alpha chain: nrdA; ribonucleoside-diphosphate reductase beta chain: nrdB.
4) dGDP <=> dGTP. ATP + dGDP <=> ADP + dGTP (R01857, EC 2.7.4.6). Catalysed by nucleoside-diphosphate kinase: ndk.
5) New starting compound: CDP => dCDP. dCDP + Thioredoxin disulfide + H2O <=> Thioredoxin + CDP (R02024, EC 1.17.4.1). Catalysed by ribonucleoside-diphosphate reductase alpha chain: nrdA; ribonucleoside-diphosphate reductase beta chain: nrdB.
6) dCDP <=> dCTP. ATP + dCDP <=> ADP + dCTP (R02326, EC 2.7.4.6). Catalysed by nucleoside-diphosphate kinase: ndk.
7) New starting compound: UDP <=> dUDP. dUDP + Thioredoxin disulfide + H2O <=> Thioredoxin + UDP (R02018, EC 1.17.4.1). Catalysed by ribonucleoside-diphosphate reductase alpha chain: nrdA; ribonucleoside-diphosphate reductase beta chain: nrdB.
8) dUDP <=> dUTP. ATP + dUDP <=> ADP + dUTP (R02331, EC 2.7.4.6). Catalysed by nucleoside-diphosphate kinase: ndk.

Pyrimidine deoxyribonucleotide biosynthesis, UDP => dTTP (module M00938, complete in this genome):
1) UDP <=> dUDP. Reaction R02018 (nrdA, nrdB), as in step 7 of module M00053.
2) dUDP <=> dUTP. Reaction R02331 (ndk), as in step 8 of module M00053.
3) dUTP => dUMP. dUTP + H2O <=> dUMP + Diphosphate (R02100, EC 3.6.1.23). Catalysed by dUTP diphosphatase: dut (AB162_159).
4) dUMP => dTMP. dUMP + 5,10-Methylenetetrahydrofolate <=> Dihydrofolate + dTMP (R02101, EC 2.1.1.45). Catalysed by thymidylate synthase: thyA (AB162_492).
5) dTMP => dTDP. ATP + dTMP <=> ADP + dTDP (R02094, EC 2.7.4.9). Catalysed by dTMP kinase: tmk (AB162_380).
6) dTDP <=> dTTP. ATP + dTDP <=> ADP + dTTP (R02093, EC 2.7.4.6). Catalysed by nucleoside-diphosphate kinase: ndk.

Guanine ribonucleotide biosynthesis, IMP => GDP,GTP (module M00050, complete in this genome):
1) IMP => Xanthosine 5'-phosphate. IMP + NAD+ + H2O <=> Xanthosine 5'-phosphate + NADH + H+ (R01130, EC 1.1.1.205). Catalysed by IMP dehydrogenase: guaB (AB162_599).
2) Xanthosine 5'-phosphate => GMP. ATP + Xanthosine 5'-phosphate + Ammonia <=> AMP + Diphosphate + GMP (R01230, EC 6.3.5.2). Catalysed by GMP synthase (glutamine-hydrolysing): guaA (AB162_598). Alternatively: ATP + Xanthosine 5'-phosphate + L-Glutamine + H2O <=> AMP + Diphosphate + GMP + L-Glutamate (R01231, EC 6.3.5.2). Catalysed by GMP synthase (glutamine-hydrolysing): guaA.
3) GMP <=> GDP. ATP + GMP <=> ADP + GDP (R00332, EC 2.7.4.8). Catalysed by guanylate kinase: gmk (AB162_089).
4) GDP <=> GTP. ATP + GDP <=> ADP + GTP (R00330, EC 2.7.4.6). Catalysed by nucleoside-diphosphate kinase: ndk.

Pyrimidine ribonucleotide biosynthesis, UMP => UDP/UTP,CDP/CTP (module M00052, complete in this genome):
1) UMP <=> UDP. ATP + UMP <=> ADP + UDP (R00158, EC 2.7.4.22). Catalysed by uridylate kinase: pyrH (AB162_478).
2) UDP <=> UTP. ATP + UDP <=> ADP + UTP (R00156, EC 2.7.4.6). Catalysed by nucleoside-diphosphate kinase: ndk.
3) UTP => CTP. ATP + UTP + Ammonia <=> ADP + Orthophosphate + CTP (R00571, EC 6.3.4.2). Catalysed by CTP synthase: pyrG (AB162_187). Alternatively: ATP + UTP + L-Glutamine + H2O <=> ADP + Orthophosphate + CTP + L-Glutamate (R00573, EC 6.3.4.2). Catalysed by CTP synthase: pyrG.
4) CTP <=> CDP. ATP + CDP <=> ADP + CTP (R00570, EC 2.7.4.6). Catalysed by nucleoside-diphosphate kinase: ndk.

Adenine ribonucleotide biosynthesis, IMP => ADP,ATP (module M00049, complete in this genome):
1) IMP => N6-(1,2-Dicarboxyethyl)-AMP. GTP + IMP + L-Aspartate <=> GDP + Orthophosphate + N6-(1,2-Dicarboxyethyl)-AMP (R01135, EC 6.3.4.4). Catalysed by adenylosuccinate synthase: purA (AB162_524).
2) N6-(1,2-Dicarboxyethyl)-AMP => AMP. N6-(1,2-Dicarboxyethyl)-AMP <=> Fumarate + AMP (R01083, EC 4.3.2.2). Catalysed by adenylosuccinate lyase: purB (AB162_372).
3) AMP <=> ADP. ATP + AMP <=> 2 ADP (R00127, EC 2.7.4.3). Catalysed by adenylate kinase: adk (AB162_096).
4) ADP <=> ATP. ATP + NDP <=> ADP + Nucleoside triphosphate (R00331, EC 2.7.4.6). Catalysed by nucleoside-diphosphate kinase: ndk.

Further reactions:
* dGMP <=> dGDP. ATP + dGMP <=> ADP + dGDP (R02090, EC 2.7.4.8). Catalysed by guanylate kinase: gmk.
* CMP <=> CDP. ATP + CMP <=> ADP + CDP (R00512, EC 2.7.4.25). Catalysed by CMP/dCMP kinase: cmk (AB162_207).
* dUMP => dUDP. ATP + dUMP <=> ADP + dUDP (R02098, EC 2.7.4.9). Catalysed by dTMP kinase: tmk.
* dCMP <=> dCDP. ATP + dCMP <=> ADP + dCDP (R01665, EC 2.7.4.25). Catalysed by CMP/dCMP kinase: cmk.
* dCTP => dUTP. dCTP + H2O <=> dUTP + Ammonia (R02325, EC 3.5.4.13). Catalysed by dCTP deaminase: dcd (AB162_345).
* dIDP <=> dITP. ATP + dIDP <=> ADP + dITP (R03530, EC 2.7.4.6). Catalysed by nucleoside-diphosphate kinase: ndk.
* IDP <=> ITP. ATP + IDP <=> ADP + ITP (R00722, EC 2.7.4.6). Catalysed by nucleoside-diphosphate kinase: ndk.
* dAMP <=> dADP. ATP + dAMP <=> ADP + dADP (R01547, EC 2.7.4.3). Catalysed by adenylate kinase: adk.

Modules complete in this genome:
* Adenine ribonucleotide biosynthesis, IMP => ADP,ATP (M00049)
* Guanine ribonucleotide biosynthesis, IMP => GDP,GTP (M00050)
* Pyrimidine ribonucleotide biosynthesis, UMP => UDP/UTP,CDP/CTP (M00052)
* Deoxyribonucleotide biosynthesis, ADP/GDP/CDP/UDP => dATP/dGTP/dCTP/dUTP (M00053)
* Pyrimidine deoxyribonucleotide biosynthesis, UDP => dTTP (M00938)
